Pyruvate metabolism in Prevotella maculosa DSM 19339 JCM 15638
Subsystem of AGORA2 Prevotella maculosa DSM 19339 JCM 15638, a genome-scale metabolic model of Prevotella maculosa DSM 19339 JCM 15638, version 2.01. It holds 6 reactions and 7 genes.
Reactions are grouped by the subsystem they have in other AGORA2 strains.

- Acetate + ATP <-> Acetyl phosphate + ADP in the cytoplasm. acetate kinase (EC 2.7.2.1), encoded by H164_RS0111590.
- Acetyl-CoA + phosphate <-> Acetyl phosphate + CoA in the cytoplasm. phosphotransacetylase (EC 2.3.1.8), encoded by H164_RS0111585.
- H2O + (R)-S-lactoylglutathionate(1-) -> Reduced glutathione + H+ + D-lactate in the cytoplasm. Hydroxyacylglutathione Hydrolase (EC 3.1.2.6), encoded by H164_RS0104700.
- L-malate + NADP+ -> CO2 + NADPH + Pyruvate in the cytoplasm. Malic Enzyme (NADP) (EC 1.1.1.40), encoded by H164_RS0102450.
- CoA + Pyruvate -> Acetyl-CoA + Formate in the cytoplasm. pyruvate formate lyase (EC 2.3.1.54), encoded by H164_RS0101445 or H164_RS0101450.
- Acetyl-CoA + CO2 + Reduced ferredoxin <-> CoA + Oxidized ferredoxin + H+ + Pyruvate in the cytoplasm. Pyruvate-flavodoxin oxidoreductase (EC 1.2.7.-) (EC 1.2.7.1), encoded by H164_RS0103520.